Pathway: Degradation of aromatic compounds - Proteus hauseri
KEGG pathway phau01220
Organism: Proteus hauseri (Prokaryotes > Bacteria > Enterobacteria > Proteus)
The steps and any description are KEGG's general ones. This genome's genes are matched to them by orthology.
Class: Pathway map

## Reactions
* 2-Hydroxymuconate <=> gamma-Oxalocrotonate (R03966, EC 5.3.2.6). Catalysed by 4-oxalocrotonate tautomerase: PH4a_05785.
* Acetaldehyde => Acetyl-CoA. Acetaldehyde + CoA + NAD+ <=> Acetyl-CoA + NADH + H+ (R00228, EC 1.2.1.10). Catalysed by acetaldehyde dehydrogenase / alcohol dehydrogenase: PH4a_16755.
* 2-Hydroxy-5-methyl-cis,cis-muconate <=> 2-Oxo-5-methyl-cis-muconate (R05389, EC 5.3.2.6). Catalysed by 4-oxalocrotonate tautomerase: PH4a_05785.
* Phenol => 4-Hydroxybenzoate. 4-Hydroxybenzoate <=> Phenol + CO2 (R01238, EC 4.1.1.61). Catalysed by flavin prenyltransferase: PH4a_00670.
* 4-Hydroxyphenylacetate => 3,4-Dihydroxyphenylacetate. 4-Hydroxyphenylacetate + Oxygen + NADH + H+ <=> 3,4-Dihydroxyphenylacetate + NAD+ + H2O (R02698, EC 1.14.14.9). Catalysed by flavin reductase (NADH): hpaC (PH4a_11160).
* 1-Hydroxymethylnaphthalene => 1-Naphthaldehyde. 1-Hydroxymethylnaphthalene + NAD+ <=> 1-Naphthaldehyde + NADH + H+ (R06917, EC 1.1.1.1). Catalysed by S-(hydroxymethyl)glutathione dehydrogenase / alcohol dehydrogenase: PH4a_12000; acetaldehyde dehydrogenase / alcohol dehydrogenase: PH4a_16755; alcohol dehydrogenase: PH4a_12765.
* (2-Naphthyl)methanol => 2-Naphthaldehyde. (2-Naphthyl)methanol + NAD+ <=> 2-Naphthaldehyde + NADH + H+ (R06927, EC 1.1.1.1). Catalysed by S-(hydroxymethyl)glutathione dehydrogenase / alcohol dehydrogenase: PH4a_12000; acetaldehyde dehydrogenase / alcohol dehydrogenase: PH4a_16755; alcohol dehydrogenase: PH4a_12765.
